SRR9206123.asm1 (Gibbons-Lab/2021_microbiome_course_data): Alginate biosynthesis
Organism: an organism or community that the file does not name
4 reactions and 2 genes.
The model file names no subsystems; reactions are grouped by the subsystem or pathway that their identifiers have in BiGG, VMH, KEGG or MetaCyc, so a group may be only a fragment of its pathway.

- GDP-D-mannose + H2O + 2 Nicotinamide adenine dinucleotide → GDP D mannuronate + 3 H+ + 2 Nicotinamide adenine dinucleotide - reduced in the cytosol. GDP mannose 6 dehydrogenase, encoded by k141_62_50.
- 5 GDP D mannuronate [cytosol] + H2O [cytosol] → 5 GDP [cytosol] + 5 H+ [periplasm] + Prealginate KT2440 beta 1 4 linked copolymers of beta D mannuronic acid 5 units [periplasm]. Prealginate biosynthesis from KT2440, no gene assigned.
- 5 Acetyl-CoA [cytosol] + Prealginate KT2440 beta 1 4 linked copolymers of beta D mannuronic acid 5 units [periplasm] → Alginate 5 units of D mannuronate completelly acetylated [periplasm] + 5 Coenzyme A [cytosol]. O Acetylation of Alginate  5 units   acetyl coa dependent, encoded by k141_45_399.
- Alginate 5 units of D mannuronate completelly acetylated [periplasm] → Alginate 5 units of D mannuronate completelly acetylated [extracellular space]. Alginate secretion  AlgE dependent, no gene assigned.

Genes: k141_45_399, k141_62_50